Carnitine shuttle (cytosolic) in Homo sapiens
Subsystem of RPMI_8226 (SysBioChalmers/EnzymeConstrained_humanModels), a genome-scale metabolic model of Homo sapiens. It holds 56 reactions and 2 genes.

1. HMR_2591, EC 2.3.1.21
   CoA + O-acetylcarnitine <-> acetyl-CoA + L-carnitine  (cytosol)
   Genes: CPT1A or CPT1B
   Evidence: PMID 14598172, 2351134, 6361812, 8132483

2. HMR_0159, EC 2.3.1.21
   butyryl-CoA + L-carnitine <-> CoA + O-butanoylcarnitine  (cytosol)
   Genes: CPT1A or CPT1B
   Evidence: PMID 12133002, 4475632, 5810070

3. HMR_2594, EC 2.3.1.21
   CoA + O-propanoylcarnitine <-> L-carnitine + propanoyl-CoA  (cytosol)
   Genes: CPT1A or CPT1B
   Evidence: PMID 12133002, 4475632, 5810070

4. HMR_2599, EC 2.3.1.21
   CoA + malonyl-carnitin <-> L-carnitine + malonyl-CoA  (cytosol)
   Genes: CPT1A or CPT1B
   Evidence: PMID 1735445, 1988962, 2355017, 6361812, 7892212

5. Carnitine O-Palmitoyltransferase (HMR_2602), EC 2.3.1.21
   CoA + dodecanoylcarnitine <-> lauroyl-CoA + L-carnitine  (cytosol)
   Genes: CPT1A or CPT1B

6. HMR_2605, EC 2.3.1.21
   CoA + tridecanoylcarnitine <-> L-carnitine + tridecanoyl-CoA  (cytosol)
   Genes: CPT1A or CPT1B

7. Carnitine O-Palmitoyltransferase (HMR_2608), EC 2.3.1.21
   CoA + tetradecanoylcarnitine <-> L-carnitine + myristoyl-CoA  (cytosol)
   Genes: CPT1A or CPT1B

8. Carnitine O-Palmitoyltransferase (HMR_2611), EC 2.3.1.21
   (9E)-tetradecenoyl-CoA + L-carnitine <-> CoA + tetradecenoylcarnitine(5)  (cytosol)
   Genes: CPT1A or CPT1B

9. HMR_2614, EC 2.3.1.21
   (7Z)-tetradecenoyl-CoA + L-carnitine <-> CoA + tetradecenoylcarnitine(7)  (cytosol)
   Genes: CPT1A or CPT1B

10. Carnitine O-Palmitoyltransferase (HMR_2620), EC 2.3.1.21
   5-tetradecenoyl-CoA + L-carnitine <-> CoA + tetradecenoylcarnitine(9)  (cytosol)
   Genes: CPT1A or CPT1B

11. HMR_2623, EC 2.3.1.21
   CoA + pentadecanoylcarnitine <-> L-carnitine + pentadecanoyl-CoA  (cytosol)
   Genes: CPT1A or CPT1B

12. HMR_2626, EC 2.3.1.21
   CoA + L-palmitoylcarnitine <-> L-carnitine + palmitoyl-CoA  (cytosol)
   Genes: CPT1A or CPT1B
   Evidence: PMID 1735445, 1988962, 2355017, 6361812, 7892212, 14517221, 9691089, 11790793, 14711372, 11356169, 9344464

13. Carnitine O-Palmitoyltransferase (HMR_2633), EC 2.3.1.21
   7-hexadecenoyl-CoA + L-carnitine <-> CoA + hexadecenoylcarnitine(9)  (cytosol)
   Genes: CPT1A or CPT1B

14. HMR_2636, EC 2.3.1.21
   CoA + palmitoleoyl-carnitine <-> L-carnitine + palmitoleoyl-CoA  (cytosol)
   Genes: CPT1A or CPT1B
   Evidence: PMID 1735445, 1988962, 2355017, 6361812, 7892212

15. HMR_2642, EC 2.3.1.21
   CoA + heptadecanoylcarnitine <-> heptadecanoyl-CoA + L-carnitine  (cytosol)
   Genes: CPT1A or CPT1B

16. Carnitine O-Palmitoyltransferase (HMR_2648), EC 2.3.1.21
   (10Z)-heptadecenoyl-CoA + L-carnitine <-> CoA + heptadecenoylcarnitine(7)  (cytosol)
   Genes: CPT1A or CPT1B

17. Carnitine O-Palmitoyltransferase (HMR_2651), EC 2.3.1.21
   9-heptadecenoyl-CoA + L-carnitine <-> CoA + heptadecenoylcarnitine(8)  (cytosol)
   Genes: CPT1A or CPT1B

18. HMR_2654, EC 2.3.1.21
   CoA + stearoylcarnitine <-> L-carnitine + stearoyl-CoA  (cytosol)
   Genes: CPT1A or CPT1B

19. Carnitine O-Palmitoyltransferase (HMR_2657), EC 2.3.1.21
   (13Z)-octadecenoyl-CoA + L-carnitine <-> CoA + octadecenoylcarnitine(5)  (cytosol)
   Genes: CPT1A or CPT1B

20. HMR_2660, EC 2.3.1.21
   CoA + octadecenoylcarnitine(7) <-> cis-vaccenoyl-CoA + L-carnitine  (cytosol)
   Genes: CPT1A or CPT1B

21. HMR_2663, EC 2.3.1.21
   CoA + L-oleoylcarnitine <-> L-carnitine + oleoyl-CoA  (cytosol)
   Genes: CPT1A or CPT1B
   Evidence: PMID 1735445, 1988962, 2355017, 6361812, 7892212

22. Carnitine O-Palmitoyltransferase (HMR_2666), EC 2.3.1.21
   (9E)-octadecenoyl-CoA + L-carnitine <-> (9E)-octadecenoylcarnitine + CoA  (cytosol)
   Genes: CPT1A or CPT1B

23. Carnitine O-Palmitoyltransferase (HMR_2669), EC 2.3.1.21
   (7Z)-octadecenoyl-CoA + L-carnitine <-> CoA + octadecenoylcarnitine(11)  (cytosol)
   Genes: CPT1A or CPT1B

24. HMR_2672, EC 2.3.1.21
   (6Z,9Z)-octadecadienoyl-CoA + L-carnitine <-> (6Z,9Z)-octadecadienoylcarnitine + CoA  (cytosol)
   Genes: CPT1A or CPT1B

25. Carnitine O-Palmitoyltransferase (HMR_2675), EC 2.3.1.21
   CoA + nonadecanoylcarnitine <-> L-carnitine + nonadecanoyl-CoA  (cytosol)
   Genes: CPT1A or CPT1B

26. HMR_2678, EC 2.3.1.21
   CoA + eicosanoylcarnitine <-> eicosanoyl-CoA + L-carnitine  (cytosol)
   Genes: CPT1A or CPT1B

27. Carnitine O-Palmitoyltransferase (HMR_2681), EC 2.3.1.21
   (13Z)-eicosenoyl-CoA + L-carnitine <-> CoA + eicosenoylcarnitine(7)  (cytosol)
   Genes: CPT1A or CPT1B

28. Carnitine O-Palmitoyltransferase (HMR_2684), EC 2.3.1.21
   (11Z)-eicosenoyl-CoA + L-carnitine <-> CoA + eicosenoylcarnitine(9)  (cytosol)
   Genes: CPT1A or CPT1B

29. Carnitine O-Palmitoyltransferase (HMR_2687), EC 2.3.1.21
   9-eicosenoyl-CoA + L-carnitine <-> CoA + eicosenoylcarnitine(11)  (cytosol)
   Genes: CPT1A or CPT1B

30. Carnitine O-Palmitoyltransferase (HMR_2690), EC 2.3.1.21
   (8Z,11Z)-eicosadienoyl-CoA + L-carnitine <-> (8Z,11Z)-eicosadienoylcarnitine + CoA  (cytosol)
   Genes: CPT1A or CPT1B

31. Carnitine O-Palmitoyltransferase (HMR_2693), EC 2.3.1.21
   (5Z,8Z,11Z)-eicosatrienoyl-CoA + L-carnitine <-> (5Z,8Z,11Z)-eicosatrienoylcarnitine + CoA  (cytosol)
   Genes: CPT1A or CPT1B

32. Carnitine O-Palmitoyltransferase (HMR_2699), EC 2.3.1.21
   CoA + heneicosanoylcarnitine <-> heneicosanoyl-CoA + L-carnitine  (cytosol)
   Genes: CPT1A or CPT1B

33. Carnitine O-Palmitoyltransferase (HMR_2702), EC 2.3.1.21
   CoA + docosanoylcarnitine <-> docosanoyl-CoA + L-carnitine  (cytosol)
   Genes: CPT1A or CPT1B

34. Carnitine O-Palmitoyltransferase (HMR_2705), EC 2.3.1.21
   (13Z)-docosenoyl-CoA + L-carnitine <-> CoA + docosenoylcarnitine  (cytosol)
   Genes: CPT1A or CPT1B

35. Carnitine O-Palmitoyltransferase (HMR_2708), EC 2.3.1.21
   (11Z)-docosenoyl-CoA + L-carnitine <-> CoA + docosenoylcarnitine(11)  (cytosol)
   Genes: CPT1A or CPT1B

36. Carnitine O-Palmitoyltransferase (HMR_2711), EC 2.3.1.21
   CoA + octadecatrienoylcarnitine <-> L-carnitine + linolenoyl-CoA  (cytosol)
   Genes: CPT1A or CPT1B

37. HMR_2714, EC 2.3.1.21
   (6Z,9Z,12Z,15Z)-octadecatetraenoyl-CoA + L-carnitine <-> (6Z,9Z,12Z,15Z)-octadecatetraenoylcarnitine + CoA  (cytosol)
   Genes: CPT1A or CPT1B

38. HMR_2717, EC 2.3.1.21
   (8Z,11Z,14Z,17Z)-eicosatetraenoyl-CoA + L-carnitine <-> (8Z,11Z,14Z,17Z)-eicosatetraenoylcarnitine + CoA  (cytosol)
   Genes: CPT1A or CPT1B

39. HMR_2720, EC 2.3.1.21
   (5Z,8Z,11Z,14Z,17Z)-eicosapentaenoyl-CoA + L-carnitine <-> (5Z,8Z,11Z,14Z,17Z)-eicosapentaenoylcarnitine + CoA  (cytosol)
   Genes: CPT1A or CPT1B

40. HMR_2726, EC 2.3.1.21
   (7Z,10Z,13Z,16Z,19Z)-docosapentaenoyl-CoA + L-carnitine <-> (7Z,10Z,13Z,16Z,19Z)-docosapentaenoylcarnitine + CoA  (cytosol)
   Genes: CPT1A or CPT1B

41. HMR_2730, EC 2.3.1.21
   (4Z,7Z,10Z,13Z,16Z,19Z)-docosahexaenoyl-CoA + L-carnitine <-> CoA + docosahexaenoylcarnitine  (cytosol)
   Genes: CPT1A or CPT1B

42. Carnitine O-Palmitoyltransferase (HMR_2733), EC 2.3.1.21
   (11Z,14Z,17Z)-eicosatrienoyl-CoA + L-carnitine <-> (11Z,14Z,17Z)-eicosatrienoylcarnitine + CoA  (cytosol)
   Genes: CPT1A or CPT1B

43. Carnitine O-Palmitoyltransferase (HMR_2736), EC 2.3.1.21
   13,16,19-docosatrienoyl-CoA + L-carnitine <-> 13,16,19-docosatrienoylcarnitine + CoA  (cytosol)
   Genes: CPT1A or CPT1B

44. Carnitine O-Palmitoyltransferase (HMR_2739), EC 2.3.1.21
   10,13,16,19-docosatetraenoyl-CoA + L-carnitine <-> 10,13,16,19-docosatetraenoylcarnitine + CoA  (cytosol)
   Genes: CPT1A or CPT1B

45. HMR_2742, EC 2.3.1.21
   CoA + linoleic-carnitine <-> L-carnitine + linoleoyl-CoA  (cytosol)
   Genes: CPT1A or CPT1B
   Evidence: PMID 1735445, 1988962, 2355017, 6361812, 7892212

46. HMR_2746, EC 2.3.1.21
   CoA + gamma-linolenoylcarnitine <-> gamma-linolenoyl-CoA + L-carnitine  (cytosol)
   Genes: CPT1A or CPT1B

47. HMR_2752, EC 2.3.1.21
   CoA + eicosatrienoylcarnitine <-> dihomo-gamma-linolenoyl-CoA + L-carnitine  (cytosol)
   Genes: CPT1A or CPT1B

48. HMR_2755, EC 2.3.1.21
   arachidonyl-carnitine + CoA <-> arachidonyl-CoA + L-carnitine  (cytosol)
   Genes: CPT1A or CPT1B
   Evidence: PMID 1735445, 1988962, 2355017, 6361812, 7892212

49. HMR_2759, EC 2.3.1.21
   (7Z,10Z,13Z,16Z)-docosatetraenoyl-CoA + L-carnitine <-> CoA + ocosatetraenoylcarnitine  (cytosol)
   Genes: CPT1A or CPT1B

50. HMR_2762, EC 2.3.1.21
   (4Z,7Z,10Z,13Z,16Z)-docosapentaenoyl-CoA + L-carnitine <-> (4Z,7Z,10Z,13Z,16Z)-docosapentaenoylcarnitine + CoA  (cytosol)
   Genes: CPT1A or CPT1B

51. Carnitine O-Palmitoyltransferase (HMR_2768), EC 2.3.1.21
   (11Z,14Z)-eicosadienoyl-CoA + L-carnitine <-> CoA + eicosadienoylcarnitine  (cytosol)
   Genes: CPT1A or CPT1B

52. Carnitine O-Palmitoyltransferase (HMR_2771), EC 2.3.1.21
   (13Z,16Z)-docosadienoyl-CoA + L-carnitine <-> (13Z,16Z)-docosadienoylcarnitine + CoA + H+  (cytosol)
   Genes: CPT1A or CPT1B

53. Carnitine O-Palmitoyltransferase (HMR_2774), EC 2.3.1.21
   10,13,16-docosatrienoyl-CoA + L-carnitine <-> 10,13,16-docosatrienoylcarnitine + CoA  (cytosol)
   Genes: CPT1A or CPT1B

54. HMR_2877, EC 2.3.1.21
   12,15,18,21-tetracosatetraenoyl-CoA + L-carnitine <-> 12,15,18,21-tetracosatetraenoylcarnitine + CoA  (cytosol)
   Genes: CPT1A or CPT1B

55. HMR_3032, EC 2.3.1.21
   CoA + L-octanoylcarnitine <-> L-carnitine + octanoyl-CoA  (cytosol)
   Genes: CPT1A or CPT1B
   Evidence: PMID 1735445, 1988962, 2355017, 6361812, 7892212

56. HMR_3521
   4(R),8-dimethyl-nonanoyl-CoA + L-carnitine <-> 4,8-dimethylnonanoylcarnitine + CoA  (cytosol)

Genes: CPT1A, CPT1B